A KEGG organism pathway
Organism: Aeromonas sp. ASNIH5 (Prokaryotes > Bacteria > other Gammaproteobacteria > Aeromonas)
The steps and any description are KEGG's general ones. This genome's genes are matched to them by orthology.
Only part of this genome's gene assignments is listed here.

Reactions
Tetrahydrofolate <=> 5,10-Methylenetetrahydrofolate. 5,10-Methylenetetrahydrofolate + Glycine + H2O <=> Tetrahydrofolate + L-Serine (R00945, EC 2.1.2.1). Catalysed by glycine hydroxymethyltransferase: glyA (C2U30_08580).
Tetrahydrofolate <=> 5,10-Methylenetetrahydrofolate. [Protein]-S8-aminomethyldihydrolipoyllysine + Tetrahydrofolate <=> Dihydrolipoylprotein + 5,10-Methylenetetrahydrofolate + Ammonia (R04125, EC 2.1.2.10). Catalysed by glycine cleavage system T protein (aminomethyltransferase): gcvT (C2U30_01075).
Dihydrofolate <=> Tetrahydrofolate. Tetrahydrofolate + NAD+ <=> Dihydrofolate + NADH + H+ (R00936, EC 1.5.1.3). Catalysed by dihydrofolate reductase (trimethoprim resistance protein): C2U30_02785.
Dihydrofolate <=> Tetrahydrofolate. Tetrahydrofolate + NADP+ <=> Dihydrofolate + NADPH + H+ (R00939, EC 1.5.1.3). Catalysed by dihydrofolate reductase (trimethoprim resistance protein): C2U30_02785.
5,10-Methylenetetrahydrofolate => 5-Methyltetrahydrofolate. 5-Methyltetrahydrofolate + NAD+ <=> 5,10-Methylenetetrahydrofolate + NADH + H+ (R07168, EC 1.5.1.54). Catalysed by methylenetetrahydrofolate reductase (NADH): metF (C2U30_12055).
5,10-Methenyltetrahydrofolate => Folinic acid. Folinic acid <=> 5,10-Methenyltetrahydrofolate + H2O (R02300, EC 2.1.2.10). Catalysed by glycine cleavage system T protein (aminomethyltransferase): gcvT.
5,10-Methenyltetrahydrofolate => Tetrahydrofolate. 5'-Phosphoribosylglycinamide + 5,10-Methenyltetrahydrofolate + H2O <=> 5'-Phosphoribosyl-N-formylglycinamide + Tetrahydrofolate (R04326, EC 2.1.2.2). Catalysed by phosphoribosylglycinamide formyltransferase 1: C2U30_00060.
10-Formyltetrahydrofolate => Tetrahydrofolate. 10-Formyltetrahydrofolate + H2O <=> Formate + Tetrahydrofolate (R00944, EC 3.5.1.10). Catalysed by formyltetrahydrofolate deformylase: purU (C2U30_21070).
10-Formyltetrahydrofolate <=> Tetrahydrofolate. 10-Formyltetrahydrofolate + 5'-Phosphoribosylglycinamide <=> Tetrahydrofolate + 5'-Phosphoribosyl-N-formylglycinamide (R04325, EC 2.1.2.2). Catalysed by phosphoribosylglycinamide formyltransferase 1: C2U30_00060.
10-Formyltetrahydrofolate <=> Tetrahydrofolate. 10-Formyltetrahydrofolate + 1-(5'-Phosphoribosyl)-5-amino-4-imidazolecarboxamide <=> Tetrahydrofolate + 1-(5'-Phosphoribosyl)-5-formamido-4-imidazolecarboxamide (R04560, EC 2.1.2.3). Catalysed by phosphoribosylaminoimidazolecarboxamide formyltransferase / IMP cyclohydrolase: purH (C2U30_10395).
Folate => Tetrahydrofolate. Tetrahydrofolate + 2 NAD+ <=> Folate + 2 NADH + 2 H+ (R00937, EC 1.5.1.3). Catalysed by dihydrofolate reductase (trimethoprim resistance protein): C2U30_02785.
Folate => Tetrahydrofolate. Tetrahydrofolate + 2 NADP+ <=> Folate + 2 NADPH + 2 H+ (R00940, EC 1.5.1.3). Catalysed by dihydrofolate reductase (trimethoprim resistance protein): C2U30_02785.
Folate <=> Dihydrofolate. Dihydrofolate + NAD+ <=> Folate + NADH + H+ (R02235, EC 1.5.1.3). Catalysed by dihydrofolate reductase (trimethoprim resistance protein): C2U30_02785.
Folate <=> Dihydrofolate. Dihydrofolate + NADP+ <=> Folate + NADPH + H+ (R02236, EC 1.5.1.3). Catalysed by dihydrofolate reductase (trimethoprim resistance protein): C2U30_02785.

Other genes on the map
lpdA (C2U30_17015): dihydrolipoyl dehydrogenase [K00382; EC 1.8.1.4]
gcvH (C2U30_01080): glycine cleavage system H protein [K02437]

The pathway described above: One carbon pool by folate - Aeromonas sp. ASNIH5
KEGG pathway aes00670
Class: Metabolism > Metabolism of cofactors and vitamins
